One subsystem of KBase model GCF_000260965.1, a genome-scale metabolic model of Methylophaga frappieri: 12 reactions and 8 genes.
The model file names no subsystems; reactions are grouped by the subsystem or pathway that their identifiers have in BiGG, VMH, KEGG or MetaCyc, so a group may be only a fragment of its pathway.

1. dimethyallyl diphosphate:NADP+ oxidoreductase, EC 1.17.1.2
   NADPH + H+ + 1-Hydroxy-2-methyl-2-butenyl 4-diphosphate => H2O + NADP + DMAPP  (cytosol)
   Genes: Q7C_RS00610

2. Dimethylallyl-diphosphate:isopentenyl-diphosphate, EC 2.5.1.1
   Isopentenyldiphosphate + DMAPP => PPi + H+ + Geranyldiphosphate  (cytosol)
   Genes: Q7C_RS10400 and Q7C_RS03285

3. Geranyl-diphosphate:isopentenyl-diphosphate geranyltrans-transferase, EC 2.5.1.10
   Isopentenyldiphosphate + Geranyldiphosphate => PPi + H+ + Farnesyldiphosphate  (cytosol)
   Genes: Q7C_RS10400 and Q7C_RS03285

4. trans,trans-Farnesyl-diphosphate:isopentenyl-diphosphate farnesyltranstransferase, EC 2.5.1.29
   Isopentenyldiphosphate + Farnesyldiphosphate => PPi + H+ + Geranylgeranyl diphosphate  (cytosol)
   Genes: Q7C_RS10400

5. Undecaprenyl diphosphate synthase, EC 2.5.1.31
   8 Isopentenyldiphosphate + Farnesyldiphosphate <=> 8 PPi + 8 H+ + Bactoprenyl diphosphate  (cytosol)
   Genes: Q7C_RS03485

6. 1-Deoxy-D-xylulose-5-phosphate isomeroreductase, EC 1.1.1.267
   NADP + 2-C-methyl-D-erythritol4-phosphate <=> NADPH + H+ + 1-deoxy-D-xylulose5-phosphate  (cytosol)
   Genes: Q7C_RS03475

7. 1-hydroxy-2-methyl-2-(E)-butenyl 4-diphosphate reductase (dmpp), EC 1.17.1.2
   NADH + H+ + 1-Hydroxy-2-methyl-2-butenyl 4-diphosphate => H2O + NAD + DMAPP  (cytosol)
   Genes: Q7C_RS00610

8. isopentenyl-diphosphate:NAD+ oxidoreductase, EC 1.17.1.2
   NADH + H+ + 1-Hydroxy-2-methyl-2-butenyl 4-diphosphate => H2O + NAD + Isopentenyldiphosphate  (cytosol)
   Genes: Q7C_RS00610

9. CTP: 2-C-Methyl-D-erythritol 4-phosphate cytidylyltransferase, EC 2.7.7.60
   CTP + 2-C-methyl-D-erythritol4-phosphate <=> PPi + 4--cytidine5-diphospho-2-C-methyl-D-erythritol  (cytosol)
   Genes: Q7C_RS01380

10. ATP:4-(Cytidine 5'-diphospho)-2-C-methyl-D-erythritol 2-phosphotransferase, EC 2.7.1.148
   ATP + 4--cytidine5-diphospho-2-C-methyl-D-erythritol <=> ADP + H+ + 2-phospho-4--cytidine5-diphospho-2-C-methyl-D-erythritol  (cytosol)
   Genes: Q7C_RS10070

11. 2-Phospho-4-(cytidine 5'-diphospho)-2-C-methyl-D-erythritol CMP-lyase (cyclizing), EC 4.6.1.12
   2-phospho-4--cytidine5-diphospho-2-C-methyl-D-erythritol <=> CMP + 2-C-methyl-D-erythritol2-4-cyclodiphosphate  (cytosol)
   Genes: Q7C_RS01375

12. isopentenyl-diphosphate:NAD(P)+ oxidoreductase, EC 1.17.1.2
   NADPH + H+ + 1-Hydroxy-2-methyl-2-butenyl 4-diphosphate => H2O + NADP + Isopentenyldiphosphate  (cytosol)
   Genes: Q7C_RS00610

Subsystem: Terpenoid backbone biosynthesis